Escherichia coli str. K-12 substr. MG1655 (macsbio/efmviz), a genome-scale metabolic model of Escherichia coli: subsystems with one or two reactions

- ATP + H2O → ADP + H+ + Phosphate in the cytosol. ATP maintenance requirement (EC 3.6.1.15, 3.6.1.3, 3.6.1.5, 3.6.1.8, 3.6.3.1, 3.6.3.10, 3.6.3.11, 3.6.3.12, 3.6.3.14, 3.6.3.15, 3.6.3.16, 3.6.3.17, 3.6.3.18, 3.6.3.19, 3.6.3.2, 3.6.3.20, 3.6.3.21, 3.6.3.22, 3.6.3.23, 3.6.3.24, 3.6.3.25, 3.6.3.26, 3.6.3.27, 3.6.3.28, 3.6.3.29, 3.6.3.3, 3.6.3.30, 3.6.3.31, 3.6.3.32, 3.6.3.33, 3.6.3.34, 3.6.3.35, 3.6.3.36, 3.6.3.37, 3.6.3.38, 3.6.3.39, 3.6.3.4, 3.6.3.40, 3.6.3.41, 3.6.3.42, 3.6.3.43, 3.6.3.44, 3.6.3.46, 3.6.3.47, 3.6.3.48, 3.6.3.49, 3.6.3.5, 3.6.3.50, 3.6.3.51, 3.6.3.52, 3.6.3.53, 3.6.3.54, 3.6.3.6, 3.6.3.7, 3.6.3.8, 3.6.3.9, 3.6.4.1, 3.6.4.10, 3.6.4.11, 3.6.4.12, 3.6.4.13, 3.6.4.2, 3.6.4.3, 3.6.4.4, 3.6.4.5, 3.6.4.6, 3.6.4.7, 3.6.4.8, 3.6.4.9), no gene assigned.
- ATP + H2O → ADP + H+ + Phosphate in the cytosol. Nucleoside-triphosphatase (ATP) (EC 3.6.1.15, 3.6.1.3, 3.6.1.5, 3.6.1.8, 3.6.3.1, 3.6.3.10, 3.6.3.11, 3.6.3.12, 3.6.3.14, 3.6.3.15, 3.6.3.16, 3.6.3.17, 3.6.3.18, 3.6.3.19, 3.6.3.2, 3.6.3.20, 3.6.3.21, 3.6.3.22, 3.6.3.23, 3.6.3.24, 3.6.3.25, 3.6.3.26, 3.6.3.27, 3.6.3.28, 3.6.3.29, 3.6.3.3, 3.6.3.30, 3.6.3.31, 3.6.3.32, 3.6.3.33, 3.6.3.34, 3.6.3.35, 3.6.3.36, 3.6.3.37, 3.6.3.38, 3.6.3.39, 3.6.3.4, 3.6.3.40, 3.6.3.41, 3.6.3.42, 3.6.3.43, 3.6.3.44, 3.6.3.46, 3.6.3.47, 3.6.3.48, 3.6.3.49, 3.6.3.5, 3.6.3.50, 3.6.3.51, 3.6.3.52, 3.6.3.53, 3.6.3.54, 3.6.3.6, 3.6.3.7, 3.6.3.8, 3.6.3.9, 3.6.4.1, 3.6.4.10, 3.6.4.11, 3.6.4.12, 3.6.4.13, 3.6.4.2, 3.6.4.3, 3.6.4.4, 3.6.4.5, 3.6.4.6, 3.6.4.7, 3.6.4.8, 3.6.4.9), encoded by rsgA [b4161] or hscC [b0650].
Subsystem: Biomass and maintenance functions

- ATP + L-Glutamate + Ammonium → ADP + L-Glutamine + H+ + Phosphate in the cytosol. Glutamine synthetase (EC 6.3.1.2), encoded by glnA [b3870] or puuA [b1297].
- 2-Oxoglutarate + L-Glutamine + H+ + NADPH → 2 L-Glutamate + NADP+ in the cytosol. Glutamate synthase (NADPH) (EC 1.4.1.13), encoded by gltB [b3212] and gltD [b3213].
Subsystem: Glutamate metabolism

- ATP + TRNA(Tyr) + L-Tyrosine → AMP + Diphosphate + L-Tyrosyl-tRNA(Tyr) in the cytosol. Tyrosyl-tRNA synthetase (EC 6.1.1.1), encoded by tyrS [b1637].
- ATP + TRNA(Val) + L-Valine → AMP + Diphosphate + L-Valyl-tRNA(Val) in the cytosol. Valyl-tRNA synthetase (EC 6.1.1.9), encoded by valS [b4258].
Subsystem: tRNA charging